Naphthalene degradation in an organism or community that the file does not name
Subsystem of allOutput (diCenzo-GC/S_meliloti_pSymA_swapping), a genome-scale metabolic model of an organism or community that the file does not name. It holds 3 reactions and 1 gene.
The model file names no subsystems; reactions are grouped by the subsystem or pathway that their identifiers have in BiGG, VMH, KEGG or MetaCyc, so a group may be only a fragment of its pathway.

- NADH + 2 H+ + O2 + 3-Methylsalicylate => NAD + H2O + CO2 + 3-Methylcatechol in the cytosol. salicylate,NADH:oxygen oxidoreductase (EC 1.14.13.1), encoded by smc02116 or (smc02116).
- NADH + 2 H+ + O2 + 4-Hydroxymethylsalicylate => NAD + H2O + CO2 + 4-Hydroxymethylcatechol in the cytosol. salicylate,NADH:oxygen oxidoreductase (EC 1.14.13.1), encoded by smc02116 or (smc02116).
- NADH + 2 H+ + O2 + m-Cresotic acid => NAD + H2O + CO2 + 4-Methylcatechol in the cytosol. salicylate,NADH:oxygen oxidoreductase (EC 1.14.13.1), encoded by smc02116 or (smc02116).